Transport, Outer Membrane in an organism or community that the file does not name
Subsystem of SRR9206195.asm1 (Gibbons-Lab/2021_microbiome_course_data), a genome-scale metabolic model of an organism or community that the file does not name. It holds 22 reactions and 7 genes.
The model file names no subsystems; reactions are grouped by the subsystem or pathway that their identifiers have in BiGG, VMH, KEGG or MetaCyc, so a group may be only a fragment of its pathway.

1. 1,4-alpha-D-glucan transport via diffusion (extracellular to periplasm) irreversible (14GLUCANtexi), EC 2.4.1.161
   1,4-alpha-D-glucan [extracellular space] => 1,4-alpha-D-glucan [periplasm]

2. Ampicilin transport  extracellular (APCtex)
   Ampicillin [extracellular space] <=> Ampicillin [periplasm]

3. L Carnosine transport via diffusion  extracellular to periplasm (CARNtex)
   L-Carnosine [extracellular space] <=> L-Carnosine [periplasm]

4. Chloramphenicol transport via TolC system (CMtpp)
   Chloramphenicol [periplasm] + H+ [periplasm] => Chloramphenicol [extracellular space] + H+ [cytosol]
   Genes: k141_66_476 or (k141_53_47 and k141_66_71) or (k141_33_120 and k141_53_45 and k141_66_71)

5. Deoxyadenosine transport via diffusion (extracellular to periplasm) (DADNtex)
   Deoxyadenosine [extracellular space] <=> Deoxyadenosine [periplasm]

6. Deoxycytidine transport via diffusion (extracellular to periplasm) (DCYTtex)
   Deoxycytidine [extracellular space] <=> Deoxycytidine [periplasm]

7. Doxorubicin transport via TolC system (DOXRBCNtpp)
   Doxorubicin [periplasm] + H+ [periplasm] => Doxorubicin [extracellular space] + H+ [cytosol]
   Genes: k141_53_47 and k141_66_71

8. Deoxyuridine transport via diffusion (extracellular to periplasm) (DURItex)
   Deoxyuridine [extracellular space] <=> Deoxyuridine [periplasm]

9. Ferric-dicitrate transport via ton system (extracellular) (FE3DCITtonex)
   Fe(III)dicitrate [extracellular space] + H+ [periplasm] => Fe(III)dicitrate [periplasm] + H+ [cytosol]
   Genes: k141_50_346

10. Fe-enterobactin transport via ton system (extracellular) (FEENTERtonex)
   Fe-enterobactin [extracellular space] + H+ [periplasm] => Fe-enterobactin [periplasm] + H+ [cytosol]
   Genes: k141_50_346

11. Fusidic acid transport via TolC system (FUSAtpp)
   Fusidic acid [periplasm] + H+ [periplasm] => Fusidic acid [extracellular space] + H+ [cytosol]
   Genes: k141_53_47 and k141_66_71

12. Inosine transport via diffusion (extracellular to periplasm) (INStex)
   Inosine [extracellular space] <=> Inosine [periplasm]

13. M xylene  outer membrane porin transport (M_Xylt1)
   M-Xylene [extracellular space] <=> M-Xylene [periplasm]

14. Pentasulfonate transport via diffusion  extracellular to periplasm (PENTSOtex)
   Pentanesulfonate [extracellular space] <=> Pentanesulfonate [periplasm]

15. Heme ton dependend transport system  extracellular to periplasm (PHEMEtonex)
   H+ [periplasm] + Protoheme [extracellular space] => H+ [cytosol] + Protoheme [periplasm]
   Genes: k141_66_382

16. P xylene  outer membrane porin transport (P_Xylt1)
   P-methyltoluene [extracellular space] <=> P-methyltoluene [periplasm]

17. Salmochelin S4 Fe III transport via ton system extracellular (SALCHS4FEtonex)
   H+ [periplasm] + Salmochelin-S4-Fe-III [extracellular space] => H+ [cytosol] + Salmochelin-S4-Fe-III [periplasm]
   Genes: k141_66_382

18. Trinitrotoluene transport via diffusion  extracellular to periplasm  irreversible (TNTtex)
   2 4 6 Trinitrotoluene [extracellular space] => 2 4 6 Trinitrotoluene [periplasm]

19. Toluene  outer membrane porin transport (TOLtex)
   Toluene [extracellular space] <=> Toluene [periplasm]

20. Tetracycline transport via TolC system (TTRCYCtpp)
   H+ [periplasm] + Tetracycline [periplasm] => H+ [cytosol] + Tetracycline [extracellular space]
   Genes: k141_66_476 or (k141_53_47 and k141_66_71) or (k141_33_120 and k141_53_45 and k141_66_71)

21. Novobiocin transport via diffusion (extracellular to periplasm) (NOVBCNtex)
   Novobiocin [extracellular space] <=> Novobiocin [periplasm]
   Genes: none (spontaneous)

22. Novobiocin transport via TolC system (NOVBCNtpp)
   H+ [periplasm] + Novobiocin [periplasm] => H+ [cytosol] + Novobiocin [extracellular space]
   Genes: k141_53_47 and k141_66_71